Vitamin B2 metabolism in Escherichia coli TW11039
Subsystem of AGORA2 Escherichia coli TW11039, a genome-scale metabolic model of Escherichia coli TW11039, version 2.01. It holds 14 reactions and 13 genes.

1. 3,4-Dihydroxy-2-butanone-4-phosphate synthase, EC 4.1.99.12
   D-ribulose 5-phosphate(2-) → 3,4-dihydroxy-2-butanone 4-phosphate + Formate + proton  (cytosol)
   Genes: 1005518.3.4391_6.peg
   MetaNetX MNXR26412

2. riboflavin synthase, EC 2.5.1.9
   4-(1-D-Ribitylamino)-5-aminouracil + 3,4-dihydroxy-2-butanone 4-phosphate → 6,7-Dimethyl-8-(1-D-ribityl)lumazine + 2 Water + hydrogenphosphate  (cytosol)
   Genes: 1005518.3.880_8.peg
   MetaNetX MNXR82301

3. riboflavin synthase, EC 2.5.1.9
   2 6,7-Dimethyl-8-(1-D-ribityl)lumazine → 4-(1-D-Ribitylamino)-5-aminouracil + Riboflavin  (cytosol)
   Genes: 1005518.3.2659_10.peg
   MetaNetX MNXR84099

4. Riboflavin Kinase, EC 2.7.1.26
   ATP + Riboflavin → ADP + FMN + proton  (cytosol)
   Genes: 1005518.3.386_19_17.peg
   KEGG R00549; MetaNetX MNXR103429

5. FMN Adenylyltransferase, EC 2.7.7.2
   ATP + FMN + proton → Flavin adenine dinucleotide oxidized + Diphosphate  (cytosol)
   Genes: 1005518.3.386_19_17.peg
   Rhea 17240; KEGG R00161; MetaNetX MNXR95501

6. FMN reductase, EC 1.5.1.29
   FMN + proton + Nicotinamide adenine dinucleotide - reduced → Reduced FMN + Nicotinamide adenine dinucleotide  (cytosol)
   Genes: ECTW11039_RS19310
   MetaNetX MNXR69003

7. diaminohydroxyphosphoribosylaminopryrimidine deaminase (25drapp), EC 3.5.4.26
   2,5-Diamino-6-(ribosylamino)-4-(3H)-pyrimidinone 5-phosphate + Water + proton → 5-Amino-6-(5-phosphoribosylamino)uracil + Ammonium  (cytosol)
   Genes: 1005518.3.879_2_5.peg

8. 5-amino-6-(5-phosphoribosylamino)uracil reductase, EC 1.1.1.193
   5-Amino-6-(5-phosphoribosylamino)uracil + proton + Nicotinamide adenine dinucleotide phosphate - reduced → 5-Amino-6-(5-phosphoribitylamino)uracil + Nicotinamide adenine dinucleotide phosphate  (cytosol)
   Genes: 1005518.3.879_2_5.peg
   MetaNetX MNXR745

9. pyrimidine phosphatase, EC 3.1.3.-
   5-Amino-6-(5-phosphoribitylamino)uracil + Water → 4-(1-D-Ribitylamino)-5-aminouracil + hydrogenphosphate  (cytosol)
   MetaNetX MNXR4352

10. Ferroxidase, EC 1.16.3.1
   4 Fe2+ + 4 proton + O2 → 4 Fe3+ + 2 Water  (cytosol)
   Genes: ECTW11039_RS20030
   MetaNetX MNXR2250

11. GTP cyclohydrolase II, EC 3.5.4.25
   GTP + 3 Water → 2,5-Diamino-6-hydroxy-4-(5-phosphoribosylamino)-pyrimidine + Formate + 2 proton + Diphosphate  (cytosol)
   Genes: 1005518.3.2250.peg
   MetaNetX MNXR2835

12. diaminohydroxyphosphoribosylaminopyrimidine deaminase, EC 3.5.4.26
   2,5-Diamino-6-hydroxy-4-(5-phosphoribosylamino)-pyrimidine + Water + proton → 5-Amino-6-(5-phosphoribosylamino)uracil + Ammonium  (cytosol)
   Genes: ECTW11039_RS22110 and ECTW11039_RS22110
   MetaNetX MNXR82287

13. GTP diphosphokinase, EC 2.7.6.5
   ATP + GTP → AMP + Guanosine 3-diphosphate 5-triphosphate + proton  (cytosol)
   Genes: ECTW11039_RS07920 or ECTW11039_RS06600
   MetaNetX MNXR69192

14. 5-Nucleotidase (dTMP), EC 3.1.3.35, 3.1.3.5, 3.1.3.89
   Water + NMN → hydrogenphosphate + N-Ribosylnicotinamide  (cytosol)
   Genes: ECTW11039_RS21775 or ECTW11039_RS01215
   MetaNetX MNXR15016